Transport reactions in Homo sapiens (part 17 of 20)
Subsystem of blankName (saracardoso/Metabolic_Models), a genome-scale metabolic model of Homo sapiens. It holds 4034 reactions and 586 genes.

reaction | equation | compartment | EC | gene rule | PMID
Transport in via Sodium Symport into Extracellular Space | Na+ [extracellular] + selenomethionine [extracellular] → Na+ [cytosol] + selenomethionine [cytosol] | several | - | (CLTRN and SLC6A19) or (ACE2 and SLC6A19) or SLC38A1 or SLC38A2 or SLC22A5 or SLC6A14 | 2723818 Closed in the default model.
Assumed Passive Diffusion into Extracellular Space | selenomethionine [extracellular] ⇌ selenomethionine [cytosol] | several | - | - | -
Transport (ATP-Dependent) into Extracellular Space | 5(S)-HEPE [cytosol] + ATP [cytosol] + H2O [cytosol] → ADP [cytosol] + H+ [cytosol] + Pi [cytosol] + 5(S)-HEPE [extracellular] | several | - | ABCC1 or ABCC4 | 18353444, 23945567
Transport (ATP-Dependent) into Extracellular Space | 5,15-DiHETE [cytosol] + ATP [cytosol] + H2O [cytosol] → ADP [cytosol] + H+ [cytosol] + Pi [cytosol] + 5,15-DiHETE [extracellular] | several | 3.6.3.44 | ABCC1 or ABCC4 | 18353444, 23945567
Transport (ATP-Dependent) into Extracellular Space | 15-deoxy-prostaglandin J2 [cytosol] + ATP [cytosol] + H2O [cytosol] → ADP [cytosol] + H+ [cytosol] + Pi [cytosol] + 15-deoxy-prostaglandin J2 [extracellular] | several | - | ABCC1 or ABCC4 | 12835412, 18353444
Transport (ATP-Dependent) into Extracellular Space | 11-dehydro-thromboxane B2 [cytosol] + ATP [cytosol] + H2O [cytosol] → ADP [cytosol] + H+ [cytosol] + Pi [cytosol] + 11-dehydro-thromboxane B2 [extracellular] | several | 3.6.3.44 | ABCC1 or ABCC4 | 12835412, 18353444
Transport by Ent1/Ent2 into Extracellular Space | quinonoid dihydrobiopterin [extracellular] ⇌ quinonoid dihydrobiopterin [cytosol] | several | - | SLC29A1 or SLC29A2 | 20956085
Export Mediated by ATP Binding Cassette (ABC) Transporters | ATP [cytosol] + H2O [cytosol] + sphingosine-1-phosphate [cytosol] → ADP [cytosol] + H+ [cytosol] + Pi [cytosol] + sphingosine-1-phosphate [extracellular] | several | 3.6.3.44 | ABCC1 or ABCA1 | -
Facilitated Diffusion Through Uniport Octs Transporters into Extracellular Space | 1,3-diaminopropane [cytosol] ⇌ 1,3-diaminopropane [extracellular] | several | - | SLC22A2 or SLC22A3 or SLC22A1 | 23458604, 21128598
(3, 4-Dihydroxyphenyl)Acetate (Dopac) Transport, Cytosol | 3,4-dihydroxyphenylacetate [cytosol] ⇌ 3,4-dihydroxyphenylacetate [extracellular] | several | - | SLC22A8 or SLC22A6 | 14737013
3, 4-Dihydroxymandelate Transport, Cytosol | 3,4-dihydroxymandelate [cytosol] ⇌ 3,4-dihydroxymandelate [extracellular] | several | - | SLC22A8 or SLC22A6 | 14737013
5-Methoxytryptophol Transport, Cytosol | 5-methoxytryptophol [cytosol] ⇌ 5-methoxytryptophol [extracellular] | several | - | SLC22A8 or SLC22A6 | 14737013
Transport of Isobutyrylglycine into Cytosol | isobutyrylglycine [mitochondria] → isobutyrylglycine [cytosol] | several | - | - | 20836999 Closed in the default model.
Transport of Isobutyrylglycine into Extracellular Space | isobutyrylglycine [cytosol] → isobutyrylglycine [extracellular] | several | 3.1.2.2 | - | 20836999 Closed in the default model.
Transport of N-Acetyl-L-Cysteine into Cytosol | N-acetyl-L-cysteine [mitochondria] ⇌ N-acetyl-L-cysteine [cytosol] | several | - | - | -
Transport of N-Acetyl-L-Cysteine into Extracellular Space | N-acetyl-L-cysteine [cytosol] ⇌ N-acetyl-L-cysteine [extracellular] | several | - | - | -
Transport of Trans-4-Coumarate, Mitochondrial | 4-coumarate [mitochondria] ⇌ 4-coumarate [cytosol] | several | - | - | -
Transport of 4-Hydroxybenzoate, Extracellular Space | 4-hydroxybenzoate [cytosol] → 4-hydroxybenzoate [extracellular] | several | - | - | -
Transport of Succinic Semialdehyde, Mitochondrial | succinate semialdehyde [mitochondria] → succinate semialdehyde [cytosol] | several | - | - | - Closed in the default model.
Transport of Succinic Semialdehyde, Extracellular Space | succinate semialdehyde [cytosol] → succinate semialdehyde [extracellular] | several | 3.1.2.2 | - | - Closed in the default model.
Transport of 15(R)-HEPE, Endoplasmatic Reticulum, Active Transport | 15(R)-HEPE [endoplasmic reticulum] + ATP [endoplasmic reticulum] + H2O [endoplasmic reticulum] → 15(R)-HEPE [cytosol] + ADP [endoplasmic reticulum] + H+ [endoplasmic reticulum] + Pi [endoplasmic reticulum] | several | - | - | 24653705, 9831619, 5555776, 23104810 Closed in the default model.
Transport of 15(R)-HEPE, Extracellular Space, Active Transport | 15(R)-HEPE [cytosol] + ATP [cytosol] + H2O [cytosol] → ADP [cytosol] + H+ [cytosol] + Pi [cytosol] + 15(R)-HEPE [extracellular] | several | 3.1.2.2 | - | 24653705, 9831619, 5555776, 23104810
Transport of Succinic Semialdehyde, Mitochondrial | ecgonine-methyl ester [endoplasmic reticulum] ⇌ ecgonine-methyl ester [cytosol] | several | - | - | -
Transport of Succinic Semialdehyde, Extracellular Space | ecgonine-methyl ester [cytosol] ⇌ ecgonine-methyl ester [extracellular] | several | - | - | -
Transport of 12 Hydroxy Arachidonic Acid, Endoplasmatic Reticulum, Active Transport | 12-hydroxy-arachidonate [endoplasmic reticulum] + ATP [endoplasmic reticulum] + H2O [endoplasmic reticulum] → ADP [endoplasmic reticulum] + H+ [endoplasmic reticulum] + Pi [endoplasmic reticulum] + 12-hydroxy-arachidonate [cytosol] | several | - | - | 9831619, 5555776, 23104810
Transport of 12 Hydroxy Arachidonic Acid, Extracellular Space, Active Transport | ATP [cytosol] + H2O [cytosol] + 12-hydroxy-arachidonate [cytosol] → ADP [cytosol] + H+ [cytosol] + Pi [cytosol] + 12-hydroxy-arachidonate [extracellular] | several | - | - | 9831619, 5555776, 23104810
Transport of 18 Hydroxy Arachidonic Acid, Endoplasmatic Reticulum, Active Transport | 18-hydroxy-arachidonate [endoplasmic reticulum] + ATP [endoplasmic reticulum] + H2O [endoplasmic reticulum] → ADP [endoplasmic reticulum] + H+ [endoplasmic reticulum] + Pi [endoplasmic reticulum] + 18-hydroxy-arachidonate [cytosol] | several | - | - | 9831619, 5555776, 23104810
Transport of 18 Hydroxy Arachidonic Acid, Extracellular Space, Active Transport | ATP [cytosol] + H2O [cytosol] + 18-hydroxy-arachidonate [cytosol] → ADP [cytosol] + H+ [cytosol] + Pi [cytosol] + 18-hydroxy-arachidonate [extracellular] | several | - | - | 9831619, 5555776, 23104810
Transport of Squalene, Endoplasmatic Reticulum, within Chylomicron | squalene [endoplasmic reticulum] → squalene [cytosol] | several | - | - | 10998465 Closed in the default model.
Transport of Squalene, Extracellular Space, within Chylomicron | squalene [cytosol] → squalene [extracellular] | several | - | - | 10998465
Transport of 5-Guanidino-2-Oxopentanoic Acid, Peroxisomal | 5-guanidino-2-oxopentanoate [peroxisome] ⇌ 5-guanidino-2-oxopentanoate [cytosol] | several | - | - | -
Transport of 5-Guanidino-2-Oxopentanoic Acid, Extracellular | 5-guanidino-2-oxopentanoate [cytosol] ⇌ 5-guanidino-2-oxopentanoate [extracellular] | several | - | - | -
Transport of 3Beta-Hydroxyandrost-5-En-17-One | ATP [cytosol] + dehydroepiandrosterone [cytosol] + H2O [cytosol] → ADP [cytosol] + H+ [cytosol] + Pi [cytosol] + dehydroepiandrosterone [extracellular] | several | - | - | 15448171
Transport of 16Alpha-Hydroxydehydroepiandrosterone, Endoplasmatic Reticulum | 16alpha-hydroxydehydroepiandrosterone [endoplasmic reticulum] + ATP [cytosol] + H2O [cytosol] → ADP [cytosol] + H+ [cytosol] + Pi [cytosol] + 16alpha-hydroxydehydroepiandrosterone [cytosol] | several | - | - | 15290871 Closed in the default model.
Transport of 16Alpha-Hydroxydehydroepiandrosterone, Extracellular | ATP [cytosol] + H2O [cytosol] + 16alpha-hydroxydehydroepiandrosterone [cytosol] → ADP [cytosol] + H+ [cytosol] + Pi [cytosol] + 16alpha-hydroxydehydroepiandrosterone [extracellular] | several | - | ABCB1 | 15290871 Closed in the default model.
Transport of 5Alpha-Androstane-3, 17-Dione, Endoplasmatic Reticulum | 5alpha-androstane-3,17-dione [endoplasmic reticulum] + ATP [cytosol] + H2O [cytosol] → 5alpha-androstane-3,17-dione [cytosol] + ADP [cytosol] + H+ [cytosol] + Pi [cytosol] | several | - | - | 15290871 Closed in the default model.
Transport of 5Alpha-Androstane-3, 17-Dione, Extracellular | 5alpha-androstane-3,17-dione [cytosol] + ATP [cytosol] + H2O [cytosol] → ADP [cytosol] + H+ [cytosol] + Pi [cytosol] + 5alpha-androstane-3,17-dione [extracellular] | several | - | ABCB1 | 15290871
Transport of Estrone, Extracellular | ATP [cytosol] + estrone [cytosol] + H2O [cytosol] → ADP [cytosol] + H+ [cytosol] + Pi [cytosol] + estrone [extracellular] | several | - | - | 15290871, 11105986
Transport of 2-Hydroxyestrone, Extracellular | 2-hydroxyestrone [cytosol] + ATP [cytosol] + H2O [cytosol] → ADP [cytosol] + H+ [cytosol] + Pi [cytosol] + 2-hydroxyestrone [extracellular] | several | - | - | 15290871, 11105986
Transport of Cholesterol-Ester-Palm, Endoplasmatic Reticulum, within Lipoproteins | cholesterol-ester-palm [endoplasmic reticulum] → cholesterol-ester-palm [cytosol] | several | - | - | 10998465 Closed in the default model.
Transport of Cholesterol-Ester-Palm, Extracellular Space, within Lipoproteins | cholesterol-ester-palm [cytosol] → cholesterol-ester-palm [extracellular] | several | - | - | 10998465 Closed in the default model.
Transport of (24S)-24-Hydroxycholesterol, Endoplasmatic Reticulum, within Lipoproteins | 24-hydroxycholesterol [endoplasmic reticulum] → 24-hydroxycholesterol [cytosol] | several | - | - | 10998465 Closed in the default model.
Transport of (24S)-24-Hydroxycholesterol, Extracellular Space, within Lipoproteins | 24-hydroxycholesterol [cytosol] → 24-hydroxycholesterol [extracellular] | several | - | - | 10998465
Transport of 25-Hydroxycholesterol, Endoplasmatic Reticulum, within Lipoproteins | 25-hydroxycholesterol [endoplasmic reticulum] → 25-hydroxycholesterol [cytosol] | several | - | - | 10998465
Transport of 25-Hydroxycholesterol, Extracellular Space, within Lipoproteins | 25-hydroxycholesterol [cytosol] → 25-hydroxycholesterol [extracellular] | several | - | - | 10998465
Transport of Desmosterol, Endoplasmatic Reticulum, within Lipoproteins | desmosterol [endoplasmic reticulum] → desmosterol [cytosol] | several | - | - | 10998465 Closed in the default model.
Transport of Desmosterol, Extracellular Space, within Lipoproteins | desmosterol [cytosol] → desmosterol [extracellular] | several | - | - | 10998465
Transport of 3-Iodo-L-Tyrosine | 3-iodo-L-tyrosine [cytosol] + Na+ [extracellular] ⇌ Na+ [cytosol] + 3-iodo-L-tyrosine [extracellular] | several | - | - | -
Transport of 3, 5-Diiodo-L-Tyrosine | 3,5-diiodo-L-tyrosine [cytosol] + Na+ [extracellular] ⇌ Na+ [cytosol] + 3,5-diiodo-L-tyrosine [extracellular] | several | - | - | -
Transport of 13-Cis-Retinoate | 13-cis-retinoate [cytosol] ⇌ 13-cis-retinoate [extracellular] | several | - | - | -
Transport of 9-Cis-Retinoate | 9-cis-retinoate [cytosol] ⇌ 9-cis-retinoate [extracellular] | several | - | - | -
2, 5-Dihydroxybenzoate Diffusion, Cytosol | 2,5-dihydroxybenzoate [cytosol] ⇌ 2,5-dihydroxybenzoate [extracellular] | several | - | - | -
Formyl-N-Acetyl-5-Methoxykynurenamine Diffusion, Cytosol | formyl-N-acetyl-5-methoxykynurenamine [cytosol] ⇌ formyl-N-acetyl-5-methoxykynurenamine [extracellular] | several | - | - | -
Peroxynitrite Diffusion, Cytosol | peroxynitrite [cytosol] ⇌ peroxynitrite [extracellular] | several | - | - | 19267456
Transport of HomocysteineThiolactone | homocysteine-thiolactone [cytosol] ⇌ homocysteine-thiolactone [extracellular] | several | - | - | 22406444
Transport (ATP-Dependent) into Extracellular Space | ATP [cytosol] + gamma-glutamyl-cysteine [cytosol] + H2O [cytosol] → ADP [cytosol] + H+ [cytosol] + Pi [cytosol] + gamma-glutamyl-cysteine [extracellular] | several | - | - | 12897433
Melatonin Diffusion, Cytosol | melatonin [cytosol] → melatonin [extracellular] | several | - | - | 15649735
6-Hydroxymelatonin Diffusion, Cytosol | 6-hydroxymelatonin [cytosol] → 6-hydroxymelatonin [extracellular] | several | - | - | -
Assumed Passive Diffusion into Extracellular Space | picolinic acid [cytosol] ⇌ picolinic acid [extracellular] | several | - | - | -
Assumed Passive Diffusion into Extracellular Space | uroporphyrin I [cytosol] ⇌ uroporphyrin I [extracellular] | several | - | - | -
Assumed Passive Diffusion into Extracellular Space | porphobilinogen [cytosol] ⇌ porphobilinogen [extracellular] | several | - | - | -
Assumed Passive Diffusion into Extracellular Space | propane-1,2-diol [cytosol] ⇌ propane-1,2-diol [extracellular] | several | - | - | -
Assumed Passive Diffusion into Extracellular Space | S-adenosylmethioninamine [cytosol] → S-adenosylmethioninamine [extracellular] | several | - | - | 12031851 Closed in the default model.
Assumed Passive Diffusion into Extracellular Space | L-xylulose [cytosol] ⇌ L-xylulose [extracellular] | several | - | - | -
Assumed Passive Diffusion into Extracellular Space | D-xylulose [cytosol] ⇌ D-xylulose [extracellular] | several | - | - | -
Assumed Passive Diffusion into Extracellular Space | D-gluconic acid [cytosol] ⇌ D-gluconic acid [extracellular] | several | - | - | -
Assumed Passive Diffusion into Extracellular Space | malonic-dialdehyde [cytosol] ⇌ malonic-dialdehyde [extracellular] | several | - | - | 7132582
Assumed Passive Diffusion into Extracellular Space | imidazole-4-acetate [extracellular] ⇌ imidazole-4-acetate [cytosol] | several | - | - | -
Passive Diffusion into Extracellular Space | sphinganine [extracellular] ⇌ sphinganine [cytosol] | several | - | - | 16009329, 25133174
MAR08737 | sphinganine [cytosol] ⇌ sphinganine [endoplasmic reticulum] | several | - | - | -
Assumed Passive Diffusion into Extracellular Space | 2-arachidonoylglycerol [cytosol] ⇌ 2-arachidonoylglycerol [extracellular] | several | - | - | 16808043, 25817877
Transport (ATP-Dependent) into Extracellular Space | 12,13-hydroxyoctadec-9(z)-enoate [cytosol] + ATP [cytosol] + H2O [cytosol] → ADP [cytosol] + H+ [cytosol] + Pi [cytosol] + 12,13-hydroxyoctadec-9(z)-enoate [extracellular] | several | - | - | 9831619, 5555776, 23104810
Transport (ATP-Dependent) into Extracellular Space | 9,10-hydroxyoctadec-12(Z)-enoate [cytosol] + ATP [cytosol] + H2O [cytosol] → ADP [cytosol] + H+ [cytosol] + Pi [cytosol] + 9,10-hydroxyoctadec-12(Z)-enoate [extracellular] | several | - | - | 9831619, 5555776, 23104810
Transport to Extracellular Space | fructose-1,6-bisphosphate [cytosol] ⇌ fructose-1,6-bisphosphate [extracellular] | several | - | - | -
Transport of Cocaine | cocaine [extracellular] ⇌ cocaine [cytosol] | several | - | - | -
Transport of Cocaine, Endoplasmic Reticulum | cocaine [cytosol] ⇌ cocaine [endoplasmic reticulum] | several | - | - | -
Transport of 5-Amino-2-Oxopentanoic Acid, Peroxisome | 5-amino-2-oxopentanoic acid [peroxisome] ⇌ 5-amino-2-oxopentanoic acid [cytosol] | several | - | - | -
Transport of 5-Amino-2-Oxopentanoic Acid, Extracellular | 5-amino-2-oxopentanoic acid [cytosol] ⇌ 5-amino-2-oxopentanoic acid [extracellular] | several | - | - | -
Transport of Lanosterol, Endoplasmic Reticulum | lanosterol [endoplasmic reticulum] → lanosterol [cytosol] | several | - | - | - Closed in the default model.
Transport of Lanosterol | lanosterol [cytosol] → lanosterol [extracellular] | several | - | - | 10998465
Dopamine 4-0-Sulfate Transport (Diffusion) | Dopamine 4-O-Sulphate [cytosol] → Dopamine 4-O-Sulphate [extracellular] | several | - | - | 23826355
Dopamine 4-O-Glucuronide Transport | ATP [cytosol] + H2O [cytosol] + Dopamine-4-O-Glucuronide [cytosol] → ADP [cytosol] + H+ [cytosol] + Pi [cytosol] + Dopamine-4-O-Glucuronide [extracellular] | several | 3.6.3.44 | ABCC1 | -
Dopamine 3-O-Glucuronide Transport | ATP [cytosol] + H2O [cytosol] + Dopamine-3-O-Glucuronide [cytosol] → ADP [cytosol] + H+ [cytosol] + Pi [cytosol] + Dopamine-3-O-Glucuronide [extracellular] | several | 3.6.3.44 | ABCC1 | 8640791
Transport of 5-S-Glutathionyl-L-Dopa | 5-S-glutathionyl-L-dopa [cytosol] + ATP [cytosol] + H2O [cytosol] → ADP [cytosol] + H+ [cytosol] + Pi [cytosol] + 5-S-glutathionyl-L-dopa [extracellular] | several | 3.6.3.44 | RALBP1 or ABCC1 | 9164836
Transport of 5-S-Cysteinyldopa | 5-S-cysteinyldopa [cytosol] → 5-S-cysteinyldopa [extracellular] | several | - | - | - Closed in the default model.
Transport of 4-S-Glutathionyl-5, 6-Dihydroxyindoline | ATP [cytosol] + H2O [cytosol] + 4-S-Glutathionyl-5,6-Dihydroxyindoline [cytosol] → ADP [cytosol] + H+ [cytosol] + Pi [cytosol] + 4-S-Glutathionyl-5,6-Dihydroxyindoline [extracellular] | several | - | - | - Closed in the default model.
Transport of 5-S-Cysteinyldopamine | 5-S-Cysteinyldopamine [cytosol] → 5-S-Cysteinyldopamine [extracellular] | several | - | - | - Closed in the default model.
Transport of 5-S-Glutathionyl-Dopamine | 5-S-glutathionyl-dopamine [cytosol] + ATP [cytosol] + H2O [cytosol] → ADP [cytosol] + H+ [cytosol] + Pi [cytosol] + 5-S-glutathionyl-dopamine [extracellular] | several | 3.6.3.44 | RALBP1 or ABCC1 | -
Transport of 6, 7-Dihydroxy-1, 2, 3, 4-Tetrahydroisoquinoline | 6,7-dihydroxy-1,2,3,4-tetrahydroisoquinoline [cytosol] → 6,7-dihydroxy-1,2,3,4-tetrahydroisoquinoline [extracellular] | several | - | - | 8420138 Closed in the default model.
Transport of 6, 7-Dihydroxy-1, 2, 3, 4-Tetrahydroisoquinoline | 1,2-dehydrosalsolinol [cytosol] ⇌ 1,2-dehydrosalsolinol [extracellular] | several | - | - | 8420138
Ganglioside Ga1 (Asialo Gm1) Endocytosis | GA1 [extracellular] → GA1 [lysosome] | several | - | - | - Closed in the default model.
Lactosylceramide Endocytosis | Galactosyl Glucosyl Ceramide [extracellular] → Galactosyl Glucosyl Ceramide [Golgi apparatus] | several | - | - | - Closed in the default model.
Lactosylceramide Endocytosis | Galactosyl Glucosyl Ceramide [extracellular] → Galactosyl Glucosyl Ceramide [lysosome] | several | - | - | - Closed in the default model.
Ganglioside Gd3 Endocytosis | GD3 [extracellular] → GD3 [Golgi apparatus] | several | - | - | -
Ganglioside Gd3 Endocytosis | GD3 [extracellular] → GD3 [lysosome] | several | - | - | - Closed in the default model.
Transport of Gd3, Lysosomal | GD3 [lysosome] → GD3 [cytosol] | several | - | - | -
Ganglioside Gm1 Endocytosis | Ganglioside Gm1 [extracellular] → Ganglioside Gm1 [lysosome] | several | - | - | - Closed in the default model.
Ganglioside Gm2 Endocytosis | GM2 [extracellular] → GM2 [Golgi apparatus] | several | - | - | -
Ganglioside Gm2 Endocytosis | GM2 [extracellular] → GM2 [lysosome] | several | - | - | -
Omega Hydroxy Testosterone Transport | 19-hydroxytestosterone [cytosol] ⇌ 19-hydroxytestosterone [endoplasmic reticulum] | several | - | - | -
UDPgalactose Transport (Nuclear) | UDP-galactose [cytosol] → UDP-galactose [nucleus] | several | - | - | - Closed in the default model.
UDPgalactose Transport, Endoplasmatic Reticulum | UDP-galactose [cytosol] → UDP-galactose [endoplasmic reticulum] | several | - | - | - Closed in the default model.
Fatty Acid Intracellular Transport, Mitochondrial | (9Z,12Z,15Z,18Z)-tetracosatetraenoyl-CoA [cytosol] ⇌ (9Z,12Z,15Z,18Z)-tetracosatetraenoyl-CoA [mitochondria] | several | - | - | -
Fatty Acid Intracellular Transport, Mitochondrial | (6Z,9Z,12Z,15Z,18Z)-tetracosapentaenoyl-CoA [cytosol] ⇌ (6Z,9Z,12Z,15Z,18Z)-tetracosapentaenoyl-CoA [mitochondria] | several | - | - | -
Fatty Acid Intracellular Transport, Mitochondrial | (9Z,12Z,15Z,18Z,21Z)-tetracosapentaenoyl-CoA [cytosol] ⇌ (9Z,12Z,15Z,18Z,21Z)-tetracosapentaenoyl-CoA [mitochondria] | several | - | - | -
Transport of 3, 4-Dihydroxyphenylethanol via Passive Diffusion | 3,4-Dihydroxyphenylethanol [extracellular] ⇌ 3,4-Dihydroxyphenylethanol [cytosol] | several | - | - | -
Galactocerebroside Intracellular Transport | D-galactosyl-N-acylsphingosine [cytosol] ⇌ D-galactosyl-N-acylsphingosine [endoplasmic reticulum] | several | - | - | -
Galactocerebroside Intracellular Transport | D-galactosyl-N-acylsphingosine [cytosol] → D-galactosyl-N-acylsphingosine [nucleus] | several | - | - | - Closed in the default model.
Ceramide Transport Protei | ceramide pool [cytosol] → ceramide pool [nucleus] | several | - | - | - Closed in the default model.
Transport of Gd1A | GD1a [Golgi apparatus] → GD1a [cytosol] | several | - | - | - Closed in the default model.
ADP/ATP Transporter, Golgi | ADP [Golgi apparatus] + ATP [cytosol] → ADP [cytosol] + ATP [Golgi apparatus] | several | - | - | - Closed in the default model.
Transport of Gd1B | GD1b [cytosol] ⇌ GD1b [lysosome] | several | - | - | -
Adenosine 3', 5'-Bisphosphate Lysosome Transport | PAP [lysosome] → PAP [cytosol] | several | - | - | -
Glucuronidated bile acid excretion (CA-24G) | ATP [cytosol] + H2O [cytosol] + Cholic acid-24glucuronide, CA-24G [cytosol] → ADP [cytosol] + H+ [cytosol] + Pi [cytosol] + Cholic acid-24glucuronide, CA-24G [extracellular] | several | - | ABCC2 or ABCC3 or ABCG2 | 10529008, 25210150 Closed in the default model.
Glucuronidated Compound Transport (CA-24G) | Cholic acid-24glucuronide, CA-24G [cytosol] → Cholic acid-24glucuronide, CA-24G [endoplasmic reticulum] | several | - | - | - Closed in the default model.
Glucuronidated bile acid excretion (CDCA-24G) | ATP [cytosol] + H2O [cytosol] + Chenodeoxycholic acid-24glucuronide, CDCA-24G [cytosol] → ADP [cytosol] + H+ [cytosol] + Pi [cytosol] + Chenodeoxycholic acid-24glucuronide, CDCA-24G [extracellular] | several | - | ABCC2 or ABCB11 or ABCC3 or ABCG2 | 10529008, 25210150 Closed in the default model.
Glucuronidated Compound Transport (CDCA-24G) | Chenodeoxycholic acid-24glucuronide, CDCA-24G [cytosol] → Chenodeoxycholic acid-24glucuronide, CDCA-24G [endoplasmic reticulum] | several | - | - | - Closed in the default model.
Glucuronidated bile acid excretion (CDCA-3G) | ATP [cytosol] + H2O [cytosol] + Chenodeoxycholic acid-3glucuronide, CDCA-3G [cytosol] → ADP [cytosol] + H+ [cytosol] + Pi [cytosol] + Chenodeoxycholic acid-3glucuronide, CDCA-3G [extracellular] | several | - | ABCC2 or ABCB11 or ABCC3 or ABCG2 | 10529008, 25210150 Closed in the default model.
Glucuronidated Compound Transport (CDCA-3G) | Chenodeoxycholic acid-3glucuronide, CDCA-3G [cytosol] → Chenodeoxycholic acid-3glucuronide, CDCA-3G [endoplasmic reticulum] | several | - | - | - Closed in the default model.
Glucuronidated bile acid excretion (DCA-24g) | ATP [cytosol] + H2O [cytosol] + Deoxycholic acid-24glucuronide, CDA-24G [cytosol] → ADP [cytosol] + H+ [cytosol] + Pi [cytosol] + Deoxycholic acid-24glucuronide, CDA-24G [extracellular] | several | - | ABCC2 or ABCB11 or ABCC3 or ABCG2 | 10529008, 25210150 Closed in the default model.
Glucuronidated Compound Transport (DCA-24g) | Deoxycholic acid-24glucuronide, CDA-24G [cytosol] → Deoxycholic acid-24glucuronide, CDA-24G [endoplasmic reticulum] | several | - | - | - Closed in the default model.
Glucuronidated bile acid excretion (DCA-3G) | ATP [cytosol] + H2O [cytosol] + Deoxycholic acid-3glucuronide, CDA-3G [cytosol] → ADP [cytosol] + H+ [cytosol] + Pi [cytosol] + Deoxycholic acid-3glucuronide, CDA-3G [extracellular] | several | - | ABCC2 or ABCB11 or ABCC3 or ABCG2 | 10529008, 25210150 Closed in the default model.
Glucuronidated Compound Transport (DCA-3G) | Deoxycholic acid-3glucuronide, CDA-3G [cytosol] → Deoxycholic acid-3glucuronide, CDA-3G [endoplasmic reticulum] | several | - | - | - Closed in the default model.
Glucuronidated bile acid excretion (HCA-24G) | ATP [cytosol] + H2O [cytosol] + Hyocholic acid-24glucuronide, HCA-24G [cytosol] → ADP [cytosol] + H+ [cytosol] + Pi [cytosol] + Hyocholic acid-24glucuronide, HCA-24G [extracellular] | several | - | ABCC2 or ABCB11 or ABCC3 or ABCG2 | 10529008, 25210150 Closed in the default model.
Glucuronidated Compound Transport (HCA-24G) | Hyocholic acid-24glucuronide, HCA-24G [cytosol] → Hyocholic acid-24glucuronide, HCA-24G [endoplasmic reticulum] | several | - | - | - Closed in the default model.
Glucuronidated bile acid excretion (HCA-6G) | ATP [cytosol] + H2O [cytosol] + Hyocholic acid-6glucuronide, HCA-6G [cytosol] → ADP [cytosol] + H+ [cytosol] + Pi [cytosol] + Hyocholic acid-6glucuronide, HCA-6G [extracellular] | several | - | ABCC2 or ABCB11 or ABCC3 or ABCG2 | 10529008, 25210150 Closed in the default model.
Glucuronidated Compound Transport (HCA-6G) | Hyocholic acid-6glucuronide, HCA-6G [cytosol] → Hyocholic acid-6glucuronide, HCA-6G [endoplasmic reticulum] | several | - | - | - Closed in the default model.
Glucuronidated bile acid excretion (HDCA-24G) | ATP [cytosol] + H2O [cytosol] + Hyodeoxycholic acid-24glucuronide, HDCA-24G [cytosol] → ADP [cytosol] + H+ [cytosol] + Pi [cytosol] + Hyodeoxycholic acid-24glucuronide, HDCA-24G [extracellular] | several | - | ABCC2 or ABCB11 or ABCC3 or ABCG2 | 10529008, 25210150 Closed in the default model.
Glucuronidated Compound Transport (HDCA-24G) | Hyodeoxycholic acid-24glucuronide, HDCA-24G [cytosol] → Hyodeoxycholic acid-24glucuronide, HDCA-24G [endoplasmic reticulum] | several | - | - | - Closed in the default model.
Glucuronidated bile acid excretion (HDCA-6G) | ATP [cytosol] + H2O [cytosol] + Hyodeoxycholic acid-6glucuronide, HDCA-6G [cytosol] → ADP [cytosol] + H+ [cytosol] + Pi [cytosol] + Hyodeoxycholic acid-6glucuronide, HDCA-6G [extracellular] | several | - | ABCC2 or ABCB11 or ABCC3 or ABCG2 | 10529008, 25210150 Closed in the default model.
Glucuronidated Compound Transport (HDCA-6G) | Hyodeoxycholic acid-6glucuronide, HDCA-6G [cytosol] → Hyodeoxycholic acid-6glucuronide, HDCA-6G [endoplasmic reticulum] | several | - | - | - Closed in the default model.
Glucuronidated bile acid excretion (LCA-24G) | ATP [cytosol] + H2O [cytosol] + Lithocholic acid-24glucuronide, CDCA-24G [cytosol] → ADP [cytosol] + H+ [cytosol] + Pi [cytosol] + Lithocholic acid-24glucuronide, CDCA-24G [extracellular] | several | - | ABCC2 or ABCB11 or ABCC3 or ABCG2 | 10529008, 25210150 Closed in the default model.
Glucuronidated Compound Transport (LCA-24G) | Lithocholic acid-24glucuronide, CDCA-24G [cytosol] → Lithocholic acid-24glucuronide, CDCA-24G [endoplasmic reticulum] | several | - | - | - Closed in the default model.
Glucuronidated bile acid excretion (LCA-3G) | ATP [cytosol] + H2O [cytosol] + Lithocholic acid-3glucuronide, CDCA-3G [cytosol] → ADP [cytosol] + H+ [cytosol] + Pi [cytosol] + Lithocholic acid-3glucuronide, CDCA-3G [extracellular] | several | - | ABCC2 or ABCB11 or ABCC3 or ABCG2 | 10529008, 25210150 Closed in the default model.
Glucuronidated Compound Transport (LCA-3G) | Lithocholic acid-3glucuronide, CDCA-3G [cytosol] → Lithocholic acid-3glucuronide, CDCA-3G [endoplasmic reticulum] | several | - | - | - Closed in the default model.
Bile salt transport (hyodeoxycholic acid) | hyodeoxycholate [cytosol] → hyodeoxycholate [endoplasmic reticulum] | several | - | - | 15975683 Closed in the default model.
1A25HVITD2tm | 1-alpha,25-dihydroxyvitamin D2 [mitochondria] → 1-alpha,25-dihydroxyvitamin D2 [cytosol] | several | - | - | - Closed in the default model.
1A25HVITD2t | 1-alpha,25-dihydroxyvitamin D2 [cytosol] → 1-alpha,25-dihydroxyvitamin D2 [extracellular] | several | - | - | - Closed in the default model.
Htmi | H+ [inner mitochondria] → H+ [mitochondria] | several | - | SLC25A14 or UCP1 or SLC25A27 or UCP3 or UCP2 | - Closed in the default model.
MAR10023 | biomass [cytosol] → biomass [extracellular] | several | - | - | -
acyl-CoA pool transport (Cytosol to Peroxisome) | acyl-CoA pool [cytosol] ⇌ acyl-CoA pool [peroxisome] | several | - | - | -
TAG-chylomicron pool transport (Cytosol to Extracellular) | TAG-chylomicron pool [cytosol] → TAG-chylomicron pool [extracellular] | several | - | - | -
TAG-chylomicron pool transport (Cytosol to Lysosome) | TAG-chylomicron pool [cytosol] ⇌ TAG-chylomicron pool [lysosome] | several | - | - | -
1,2-diacylglycerol-LD-PC pool transport(Cytosol to Golgi apparatus) | 1,2-diacylglycerol-LD-PC pool [cytosol] ⇌ 1,2-diacylglycerol-LD-PC pool [Golgi apparatus] | several | - | - | -
1,2-diacylglycerol-LD-PC pool transport(Cytosol to Nucleus) | 1,2-diacylglycerol-LD-PC pool [cytosol] ⇌ 1,2-diacylglycerol-LD-PC pool [nucleus] | several | - | - | -
1,2-diacylglycerol-LD-PC pool transport(Cytosol to Extracellular) | 1,2-diacylglycerol-LD-PC pool [cytosol] → 1,2-diacylglycerol-LD-PC pool [extracellular] | several | - | - | - Closed in the default model.
1,2-diacylglycerol-LD-PI pool transport(Cytosol to Extracellular) | 1,2-diacylglycerol-LD-PI pool [cytosol] ⇌ 1,2-diacylglycerol-LD-PI pool [nucleus] | several | - | - | -
CDP-diacylglycerol-CL pool transport(Cytosol to Mitochondria) | CDP-diacylglycerol-CL pool [cytosol] ⇌ CDP-diacylglycerol-CL pool [mitochondria] | several | - | - | -
fatty acid-chylomicron pool transport(Cytosol to Extracellular) | fatty acid-chylomicron pool [cytosol] → fatty acid-chylomicron pool [extracellular] | several | - | - | -
fatty acid-VLDL pool transport(Cytosol to Extracellular) | fatty acid-VLDL pool [cytosol] → fatty acid-VLDL pool [extracellular] | several | - | - | -
phosphatidate-LD-PI pool transport(Cytosol to Mitochondria) | phosphatidate-LD-PI pool [cytosol] → phosphatidate-LD-PI pool [mitochondria] | several | - | - | - Closed in the default model.
phosphatidate-LD-PI pool transport(Cytosol to Endoplasmic reticulum) | phosphatidate-LD-PI pool [cytosol] ⇌ phosphatidate-LD-PI pool [endoplasmic reticulum] | several | - | - | -
protein transport (Cytosol to Endoplasmic reticulum) | [protein] [cytosol] ⇌ [protein] [endoplasmic reticulum] | several | - | - | -
N-formyl-L-glutamate transport (Cytosol to Extracellular) | N-formyl-L-glutamate [cytosol] → N-formyl-L-glutamate [extracellular] | several | - | - | - Closed in the default model.
MAR10100 | ATP [cytosol] + H2O [cytosol] + taurodehydrocholic acid [cytosol] → ADP [cytosol] + H+ [cytosol] + Pi [cytosol] + taurodehydrocholic acid [extracellular] | several | - | ABCB11 or ABCC3 | 17404808, 19498215
MAR10101 | ATP [cytosol] + H2O [cytosol] + taurohyocholic acid [cytosol] → ADP [cytosol] + H+ [cytosol] + Pi [cytosol] + taurohyocholic acid [extracellular] | several | - | ABCB11 or ABCC3 | 17404808, 19498215
MAR10102 | ATP [cytosol] + H2O [cytosol] + glycohyocholic acid [cytosol] → ADP [cytosol] + H+ [cytosol] + Pi [cytosol] + glycohyocholic acid [extracellular] | several | - | ABCB11 or ABCC3 | 17404808, 19498215
MAR10109 | ATP [cytosol] + H2O [cytosol] + glycodehydrocholic acid [cytosol] → ADP [cytosol] + H+ [cytosol] + Pi [cytosol] + glycodehydrocholic acid [extracellular] | several | - | ABCB11 or ABCC3 | 17404808, 19498215
MAR10117 | ATP [cytosol] + H2O [cytosol] + tauro-omega-muricholic acid [cytosol] → ADP [cytosol] + H+ [cytosol] + Pi [cytosol] + tauro-omega-muricholic acid [extracellular] | several | - | ABCB11 or ABCC3 | 17404808, 19498215
MAR10126 | ATP [cytosol] + H2O [cytosol] + glycohyodeoxycholic acid [cytosol] → ADP [cytosol] + H+ [cytosol] + Pi [cytosol] + glycohyodeoxycholic acid [extracellular] | several | - | ABCB11 or ABCC3 | 17404808, 19498215
MAR00025 | activation-ppara [nucleus] → activation-ppara [cytosol] | several | - | ME1 or TRIB3 or SULT2A1 or HMGCS1 or G0S2 or SLC27A1 or GLIPR1 or RGL1 or TNFRSF21 or TIAM2 or PLIN2 or NPAS2 or TXNRD1 | 12505311, 14999402, 19710929, 17604218, 16476485, 18288277, 16503871, 10529898, 11330046 Closed in the default model.
MAR00030 | activation-ppara [cytosol] → activation-ppara [nucleus] | several | - | PDK4 or ABCB4 or FAS or SREBF1 or SCD or PLTP or SULT2A1 or CBX1 or CPT1A or APOA5 or EHHADH or ACADM or APOA1 or SLC27A1 or HMGCS2 or FADS2 or CD36 or MTTP or PLIN2 or FADS1 or ACSL1 or UGT2B4 or CPT2 or APOA2 or ACOX1 or FABP1 or ABCA1 or PLIN1 or PEX11A or SLC27A4 or GPD1 or ANGPTL4 or FASN or LPL or CIDEA or PNPLA2 or DGAT1 or PDIA2 or CYP4A11 or ACACA | 12505311, 14999402, 19710929, 17604218, 16476485, 18288277, 16503871, 10529898, 11330046 Closed in the default model.
MAR01592 | 7alpha,12alpha-dihydroxycholest-4-en-3-one [endoplasmic reticulum] + ATP [endoplasmic reticulum] + H2O [endoplasmic reticulum] → 7alpha,12alpha-dihydroxycholest-4-en-3-one [cytosol] + ADP [endoplasmic reticulum] + H+ [endoplasmic reticulum] + Pi [endoplasmic reticulum] | several | - | - | 12543708 Closed in the default model.
MAR01593 | 7alpha,12alpha-dihydroxycholest-4-en-3-one [cytosol] ⇌ 7alpha,12alpha-dihydroxycholest-4-en-3-one [endoplasmic reticulum] | several | - | - | 12543708
Transport of 7Alpha, 12Alpha-Dihydroxycholest-4-En-3-One, Active Transport | 7alpha,12alpha-dihydroxycholest-4-en-3-one [cytosol] + ATP [cytosol] + H2O [cytosol] → ADP [cytosol] + H+ [cytosol] + Pi [cytosol] + 7alpha,12alpha-dihydroxycholest-4-en-3-one [extracellular] | several | - | ABCB11 or ABCC3 or ABCC11 | 19498215 Closed in the default model.
MAR09581 | guanidine [cytosol] → guanidine [extracellular] | several | - | SLC22A3 or SLC22A1 | - Closed in the default model.
MAR09582 | guanidine [extracellular] + H+ [extracellular] → guanidine [cytosol] + H+ [cytosol] | several | - | SLC47A1 or SLC47A2 | - Closed in the default model.
MAR09583 | metformin [cytosol] → metformin [extracellular] | several | - | SLC22A2 or SLC22A1 | - Closed in the default model.
MAR09584 | H+ [extracellular] + metformin [extracellular] → H+ [cytosol] + metformin [cytosol] | several | - | SLC47A1 or SLC47A2 | - Closed in the default model.
MAR00018 | cholesterol [cytosol] → cholesterol [extracellular] | several | - | NPC1L1 | - Closed in the default model.
MAR00019 | cholesterol-ester pool [extracellular] → cholesterol-ester pool [lysosome] | several | - | SCARB1 | -
MAR03597 | cholesterol-ester pool [lysosome] → cholesterol-ester pool [endoplasmic reticulum] | several | - | - | -
MAR00020 | cholesterol-ester pool [cytosol] ⇌ cholesterol-ester pool [endoplasmic reticulum] | several | - | - | -
MAR00444 | glycerol [cytosol] → glycerol [extracellular] | several | - | AQP7 or AQP3 or AQP7B | 9124577 Closed in the default model.
Water And Glycerol Transport by Aqp | glycerol [extracellular] + H2O [extracellular] → glycerol [cytosol] + H2O [cytosol] | several | - | AQP9 or AQP10 or AQP7 or AQP3 | - Closed in the default model.
MAR00446 | glycerol [cytosol] ⇌ glycerol [mitochondria] | several | - | - | 9124577
MAR00469 | ATP [cytosol] + H2O [cytosol] + PE-LD pool [cytosol] → ADP [cytosol] + H+ [cytosol] + PE-LD pool [extracellular] + Pi [cytosol] | several | - | - | 12663868, 16622704, 17404808 Closed in the default model.
Phosphatidylethanolamine Flippase | ATP [cytosol] + H2O [cytosol] + PE-LD pool [extracellular] → ADP [cytosol] + H+ [cytosol] + PE-LD pool [cytosol] + Pi [cytosol] | several | 3.6.3.1 | ABCB4 or ATP8A1 or ATP10A | 10198212, 10856717, 11353404 Closed in the default model.
MAR08528 | PE-LD pool [cytosol] → PE-LD pool [mitochondria] | several | - | - | - Closed in the default model.
MAR00464 | PE-LD pool [cytosol] → PE-LD pool [endoplasmic reticulum] | several | - | - | - Closed in the default model.
Phosphatidylethanolamine Flippase | ATP [cytosol] + H2O [cytosol] + PE-LD pool [cytosol] → ADP [cytosol] + H+ [cytosol] + PE-LD pool [mitochondria] + Pi [cytosol] | several | 3.6.3.1 | ATP8A1 or ATP10A | 10198212, 10856717, 11353404 Closed in the default model.
Phosphatidylethanolamine Transport | PE-LD pool [extracellular] ⇌ PE-LD pool [cytosol] | several | 2.3.1.12 | - | 11591435, 12814641, 15599942, 1679347, 7487879, 8188243
MAR01910 | ATP [endoplasmic reticulum] + cholesterol [endoplasmic reticulum] + H2O [endoplasmic reticulum] → ADP [endoplasmic reticulum] + cholesterol [cytosol] + H+ [endoplasmic reticulum] + Pi [endoplasmic reticulum] | several | - | - | 15209530 Closed in the default model.
MAR01911 | ATP [cytosol] + cholesterol [cytosol] + H2O [cytosol] → ADP [cytosol] + cholesterol [extracellular] + H+ [cytosol] + Pi [cytosol] | several | - | (ABCG5 and ABCG8) or ABCA1 or ABCG1 | 12663868, 16622704, 17404808
MAR01919 | cholesterol + PAPS → cholesterol-sulfate + H+ + PAP | cytosol | 2.8.2.2 | SULT2B1 or SULT1A3 | -
MAR07949 | cholesterol-sulfate [cytosol] → cholesterol-sulfate [endoplasmic reticulum] | several | - | - | - Closed in the default model.
Transport of Cholesterol Sulfate, Extracellular Space, within Lipoproteins | cholesterol-sulfate [cytosol] → cholesterol-sulfate [extracellular] | several | - | - | 10998465
MAR01915 | cholesterol [cytosol] → cholesterol [mitochondria] | several | - | - | - Closed in the default model.
MAR05046 | cholesterol [lysosome] ⇌ cholesterol [mitochondria] | several | - | STARD3 | -
MAR01917 | cholesterol [cytosol] ⇌ cholesterol [lysosome] | several | - | HDLBP or NPC1 | -
MAR05045 | cholesterol [lysosome] → cholesterol [endoplasmic reticulum] | several | - | - | - Closed in the default model.
MAR01530 | cholesterol [cytosol] ⇌ cholesterol [endoplasmic reticulum] | several | - | - | -
Cholesterol Intracellular Transport | cholesterol [endoplasmic reticulum] → cholesterol [mitochondria] | several | - | - | 12370263, 12770731 Closed in the default model.
ATP-Binding Cassette (ABC) Tcdb:3.A.1.204.5 | ATP [endoplasmic reticulum] + cholesterol [endoplasmic reticulum] + H2O [endoplasmic reticulum] → ADP [endoplasmic reticulum] + cholesterol [extracellular] + H+ [endoplasmic reticulum] + Pi [endoplasmic reticulum] | several | - | ABCG5 and ABCG8 | 15209530 Closed in the default model.
MAR01916 | cholesterol [cytosol] ⇌ cholesterol [Golgi apparatus] | several | - | HDLBP or NPC1 | -
MAR08661 | ATP [cytosol] + cholesterol [Golgi apparatus] + H2O [cytosol] → ADP [cytosol] + cholesterol [cytosol] + H+ [cytosol] + Pi [cytosol] | several | - | ABCA1 | -
MAR04321 | fructose [cytosol] ⇌ fructose [extracellular] | several | - | SLC2A9 or SLC2A11 or SLC2A8 or SLC2A5 or SLC2A2 or SLC2A7 | 12750891